A KEGG organism pathway
Organism: Halomonas sp. SF2003 (Prokaryotes > Bacteria > other Gammaproteobacteria > Halomonas)
Projected from a reference pathway through KEGG orthologs, so not all of it need apply to this organism.

Reactions
  L-Methionine => S-Adenosyl-L-methionine. Orthophosphate + Diphosphate + S-Adenosyl-L-methionine <=> ATP + L-Methionine + H2O (R00177, EC 2.5.1.6). Catalysed by S-adenosylmethionine synthetase: C8233_11680.
  cis-beta-D-Glucosyl-2-hydroxycinnamate => cis-2-Hydroxycinnamate. cis-beta-D-Glucosyl-2-hydroxycinnamate + H2O <=> cis-2-Hydroxycinnamate + D-Glucose (R04998, EC 3.2.1.21). Catalysed by beta-glucosidase: C8233_01610.
  3-Dehydroshikimate => 3,5-Dehydroshikimate. 3-Dehydroshikimate + NADP+ <=> 3,5-Dehydroshikimate + NADPH + H+ (R12885, EC 1.1.1.25). Catalysed by shikimate dehydrogenase: C8233_13970.

The pathway described above: Biosynthesis of various plant secondary metabolites - Halomonas sp. SF2003
KEGG pathway haf00999
Class: Metabolism > Biosynthesis of other secondary metabolites
